Path2Models BMID000000141902: Porphyrin and chlorophyll metabolism
Organism: Methanococcus aeolicus (strain Nankai-3 / ATCC BAA-1280)
40 reactions and 54 genes.
The model assigns no subsystems; reactions are grouped by the KEGG pathway of their KEGG reaction, so a group may be only a fragment of its pathway. Arrows are two-way because the pipeline did not curate directions.

1. Magnesium-protoporphyrin IX chelatase (MNXR55730_i), EC 6.6.1.1
   H2O + ATP + Mg(2+) + Protoporphyrin ⇌ 3 H(+) + ADP + phosphate + Mg-protoporphyrin  (intracellular)
   Genes: MAEO_RS08125 [Maeo_0107] or MAEO_RS00545 [Maeo_0108] or MetaCyc_GHVZ_108_MONOMER or MetaCyc_GHVZ_109_MONOMER

2. Uroporphyrinogen I carboxy-lyase (MNXR5289_i), EC 4.1.1.37
   4 H(+) + uroporphyrinogen I ⇌ 4 CO(2) + coproporphyrinogen I  (intracellular)
   Genes: MAEO_RS02975 [Maeo_0598] or MAEO_RS02985 [Maeo_0600] or MetaCyc_GHVZ_601_MONOMER or MetaCyc_GHVZ_603_MONOMER

3. Uroporphyrinogen-III carboxy-lyase (MNXR5288_i), EC 4.1.1.37
   4 H(+) + uroporphyrinogen III(8-) ⇌ 4 CO(2) + coproporphyrinogen III(4-)  (intracellular)
   Genes: MAEO_RS02975 [Maeo_0598] or MAEO_RS02985 [Maeo_0600] or MetaCyc_GHVZ_601_MONOMER or MetaCyc_GHVZ_603_MONOMER

4. R07774 (MNXR60512_i), EC 2.1.1.-
   CO(2) + S-adenosyl-L-homocysteine + cobalt-precorrin-7 ⇌ S-adenosyl-L-methionine + cobalt-dihydro-precorrin 6  (intracellular)
   Genes: MAEO_RS04400 [Maeo_0874]

5. S-adenosyl-L-methionine:uroporphyrin-III C-methyltransferase (MNXR32574_i), EC 2.1.1.107
   H(+) + 2 S-adenosyl-L-homocysteine + dihydrosirohydrochlorin ⇌ 2 S-adenosyl-L-methionine + uroporphyrinogen III(8-)  (intracellular)
   Genes: cobA [Maeo_0861]

6. S-adenosyl-L-methionine:cobalt-factor-II C20-methyltransferase (MNXR59918_i), EC 2.1.1.151
   H(+) + S-adenosyl-L-homocysteine + cobalt-factor III ⇌ S-adenosyl-L-methionine + cobalt-sirohydrochlorin  (intracellular)
   Genes: cobI [Maeo_0248]

7. R05809 (MNXR30917_i), EC 2.1.1.131
   S-adenosyl-L-homocysteine + cobalt-precorrin 4 ⇌ S-adenosyl-L-methionine + cobalt-precorrin 3  (intracellular)
   Genes: cobJ [Maeo_0830]

8. cobalt-precorrin-4 methyltransferase (MNXR30918_i), EC 2.1.1.133
   H(+) + S-adenosyl-L-homocysteine + cobalt-precorrin 5 ⇌ S-adenosyl-L-methionine + cobalt-precorrin 4  (intracellular)
   Genes: cobM [Maeo_1342]

9. S-adenosyl-L-methionine:precorrin-7 C15-methyltransferase (C-12-decarboxylating) (MNXR60513_i), EC 2.1.1.196
   H(+) + S-adenosyl-L-homocysteine + cobalt-precorrin-8X ⇌ S-adenosyl-L-methionine + cobalt-precorrin-7  (intracellular)
   Genes: cbiT [Maeo_0981]

10. S-adenosyl-L-methionine:precorrin-4 C20-methyltransferase (MNXR32098_i), EC 2.1.1.130
   H(+) + precorrin-3A(7-) + S-adenosyl-L-homocysteine ⇌ S-adenosyl-L-methionine + dihydrosirohydrochlorin  (intracellular)
   Genes: cobI [Maeo_0248]

11. S-adenosyl-L-methionine:precorrin-3B C17-methyltransferase (MNXR4114_i), EC 2.1.1.131
   2 H(+) + precorrin-4(8-) + S-adenosyl-L-homocysteine ⇌ precorrin-3B(7-) + S-adenosyl-L-methionine  (intracellular)
   Genes: cobJ [Maeo_0830]

12. S-adenosyl-L-methionine:precorrin-4 C11 methyltransferase (MNXR4113_i), EC 2.1.1.133
   H(+) + precorrin-5(8-) + S-adenosyl-L-homocysteine ⇌ precorrin-4(8-) + S-adenosyl-L-methionine  (intracellular)
   Genes: cobM [Maeo_1342] or MetaCyc_GHVZ_1386_MONOMER

13. S-adenosyl-L-methionine:cobalt-precorrin-5B (C1)-methyltransferase (MNXR60511_i), EC 2.1.1.195
   2 H(+) + S-adenosyl-L-homocysteine + cobalt-precorrin-6A ⇌ S-adenosyl-L-methionine + Cobalt-precorrin 5B  (intracellular)
   Genes: cbiD [Maeo_0040]

14. cobalt-precorrin 5A acylhydrolase (MNXR60510_i), EC 3.7.1.12
   H(+) + acetaldehyde + Cobalt-precorrin 5B ⇌ 2 H(+) + H2O + cobalt-precorrin 5  (intracellular)
   Genes: MAEO_RS00180 [Maeo_0036]

15. S-Adenosyl-L-methionine:1-precorrin-6Y C5,15-methyltransferase (C-12-decarboxylating) (MNXR32100_i), EC 2.1.1.132
   2 H(+) + CO(2) + precorrin-8X(7-) + 2 S-adenosyl-L-homocysteine ⇌ 2 S-adenosyl-L-methionine + precorrin-6B  (intracellular)
   Genes: MetaCyc_GHVZ_994_MONOMER

16. precorrin-6Y:NADP+ oxidoreductase (MNXR32809_i), EC 1.3.1.54
   H(+) + H(+) + precorrin-6A + NADPH ⇌ NADP(+) + precorrin-6B  (intracellular)
   Genes: cobK [Maeo_0220]

17. L-glutamate-semialdehyde: NADP+ oxidoreductase(L-glutamyl-tRNA(Glu)-forming) (MNXR48203_i), EC 1.2.1.70
   H(+) + NADPH + L-glutamyl-tRNA(Glu) ⇌ (S)-4-amino-5-oxopentanoic acid zwitterion + NADP(+) + tRNA(Glu)  (intracellular)
   Genes: hemA [Maeo_0052] or MetaCyc_GHVZ_52_MONOMER

18. (S)-4-Amino-5-oxopentanoate 4,5-aminomutase (MNXR2422_i), EC 5.4.3.8
   5-aminolevulinate ⇌ (S)-4-amino-5-oxopentanoic acid zwitterion  (intracellular)
   Genes: hemL [Maeo_1208] or MetaCyc_GHVZ_521_MONOMER or MetaCyc_GHVZ_1233_MONOMER

19. R05812 (MNXR55165_i), EC 1.3.1.54
   H(+) + cobalt-precorrin-6A + NADPH ⇌ NADP(+) + cobalt-dihydro-precorrin 6  (intracellular)
   Genes: cobK [Maeo_0220]

20. L-glutamate:tRNA(Glu) ligase (AMP-forming) (MNXR48752_i), EC 6.1.1.17, 6.1.1.24
   ATP + L-glutamate + tRNA(Glu) ⇌ diphosphate(3-) + AMP + L-glutamyl-tRNA(Glu)  (intracellular)
   Genes: MAEO_RS05600 [Maeo_1110] or MetaCyc_GHVZ_1128_MONOMER

21. R05222 (MNXR356_i), EC 2.7.7.62
   H(+) + GTP + adenosylcobinamide phosphate(1-) ⇌ diphosphate(3-) + adenosylcobinamide-GDP  (intracellular)
   Genes: MetaCyc_GHVZ_203_MONOMER

22. R05223 (MNXR496_i), EC 2.7.8.26
   H(+) + GMP(3-) + adenosylcobalamin ⇌ adenosylcobinamide-GDP + alpha-ribazole  (intracellular)
   Genes: cobS [Maeo_1180] or MetaCyc_GHVZ_1205_MONOMER

23. R04594 (MNXR4671_i), EC 3.1.3.73
   alpha-ribazole + phosphate ⇌ alpha-ribazole 5'-phosphate(2-) + H2O  (intracellular)

24. Nicotinate-nucleotide:dimethylbenzimidazole phospho-D-ribosyltransferase (MNXR3837_i), EC 2.4.2.21
   H(+) + alpha-ribazole 5'-phosphate(2-) + nicotinate ⇌ 5,6-dimethylbenzimidazole + nicotinate beta-D-ribonucleotide  (intracellular)

25. S-Adenosyl-L-methionine:uroporphyrin-III C-methyltransferase (MNXR32398_i), EC 1.3.1.76, 2.1.1.107
   H(+) + NADH(2-) + sirohydrochlorin ⇌ NAD(+) + dihydrosirohydrochlorin  (intracellular)
   Genes: MAEO_RS07960 [Maeo_0053]

26. sirohydrochlorin cobalt-lyase (MNXR59917_i), EC 4.99.1.3
   H(+) + cobalt-sirohydrochlorin ⇌ Co(2+) + sirohydrochlorin  (intracellular)
   Genes: cfbA [Maeo_1381] or MetaCyc_GHVZ_1425_MONOMER

27. hydrogenobyrinic-acid-a,c-diamide:cobalt cobalt-ligase (ADP-forming) (MNXR55153_i), EC 6.6.1.2
   H2O + ATP + Co(2+) + hydrogenobyrinate a,c-diamide ⇌ 3 H(+) + ADP + phosphate + cob(II)yrinic acid a,c diamide(4-)  (intracellular)
   Genes: cobN [Maeo_0109] or cobN [Maeo_0120] or MetaCyc_GHVZ_110_MONOMER or MetaCyc_GHVZ_121_MONOMER

28. cobyrinate:L-glutamine amido-ligase (ADP-forming) (MNXR36227_i), EC 6.3.5.11
   2 H(+) + 2 ADP + 2 L-glutamate + 2 phosphate + cob(II)yrinic acid a,c diamide(4-) ⇌ cob(II)yrinate(6-) + 2 H2O + 2 ATP + 2 L-glutamine zwitterion  (intracellular)
   Genes: cfbB [Maeo_0309]

29. R05814 (MNXR55166_i), EC 5.4.1.2
   cob(II)yrinate(6-) ⇌ cobalt-precorrin-8X  (intracellular)
   Genes: MAEO_RS00075 [Maeo_0015]

30. R05224 (MNXR36169_i), EC 6.3.5.9
   2 H2O + 2 ATP + 2 L-glutamine zwitterion + hydrogenobyrinate ⇌ 2 H(+) + 2 ADP + 2 L-glutamate + 2 phosphate + hydrogenobyrinate a,c-diamide  (intracellular)
   Genes: cfbB [Maeo_0309] or MetaCyc_GHVZ_311_MONOMER or MetaCyc_GHVZ_491_MONOMER or MetaCyc_GHVZ_557_MONOMER or MetaCyc_GHVZ_1166_MONOMER or MetaCyc_GHVZ_1484_MONOMER

31. R05225 (MNXR36170_i), EC 6.3.5.10
   4 H(+) + 4 ADP + adenosylcobyrate + 4 L-glutamate + 4 phosphate ⇌ adenosylcob(III)yrinate a,c-diamide + 4 H2O + 4 ATP + 4 L-glutamine zwitterion  (intracellular)
   Genes: cobQ [Maeo_1252] or MetaCyc_GHVZ_1283_MONOMER

32. S-Adenosyl-L-methionine:uroporphyrin-III C-methyltransferase (MNXR55914_i), EC 4.99.1.4
   H(+) + 2 H(+) + siroheme ⇌ Fe(2+) + sirohydrochlorin  (intracellular)
   Genes: MAEO_RS07960 [Maeo_0053] or MetaCyc_GHVZ_53_MONOMER

33. Fe(II):oxygen oxidoreductase (MNXR2250_i), EC 1.16.3.1
   4 H(+) + 4 Fe(2+) + dioxygen ⇌ 4 Fe(3+) + 2 H2O  (intracellular)
   Genes: MAEO_RS01635 [Maeo_0328] or MetaCyc_GHVZ_330_MONOMER

34. Hydroxymethylbilane hydro-lyase(cyclizing) (MNXR5287_i), EC 4.2.1.75
   H2O + uroporphyrinogen III(8-) ⇌ preuroporphyrinogen(8-)  (intracellular)
   Genes: MAEO_RS00380 [Maeo_0075]

35. porphobilinogen:(4-[2-carboxyethyl]-3-[carboxymethyl]pyrrol-2-yl)methyltransferase (hydrolysing) (MNXR2980_i), EC 2.5.1.61, 4.2.1.24, 4.3.1.8
   H2O + 4 porphobilinogen(1-) ⇌ 4 NH4(+) + preuroporphyrinogen(8-)  (intracellular)
   Genes: hemC [Maeo_1324]

36. 5-aminolevulinate hydro-lyase (adding 5-aminolevulinate and cyclizing; porphobilinogen-forming) (MNXR4380_i), EC 4.2.1.24
   H(+) + 2 H2O + porphobilinogen(1-) ⇌ 2 5-aminolevulinate  (intracellular)
   Genes: hemB [Maeo_0916] or MetaCyc_GHVZ_927_MONOMER

37. Precorrin 8X 11,12-methylmutase (MNXR32101_i), EC 5.4.1.2
   H(+) + precorrin-8X(7-) ⇌ hydrogenobyrinate  (intracellular)
   Genes: MAEO_RS00075 [Maeo_0015] or MetaCyc_GHVZ_15_MONOMER

38. adenosylcobyric acid:(R)-1-aminopropan-2-ol ligase (ADP-forming) (MNXR468_i), EC 6.3.1.10
   H(+) + adenosylcobinamide + ADP + phosphate ⇌ (2R)-2-hydroxypropylammonium + ATP + adenosylcobyrate  (intracellular)
   Genes: cbiB [Maeo_0706]

39. adenosylcobyric acid:(R)-1-aminopropan-2-yl phosphate ligase (MNXR469_i), EC 6.3.1.10
   H(+) + ADP + adenosylcobinamide phosphate(1-) + phosphate ⇌ (R)-1-ammoniopropan-2-yl phosphate(1-) + ATP + adenosylcobyrate  (intracellular)
   Genes: cbiB [Maeo_0706] or MetaCyc_GHVZ_709_MONOMER

40. adenosylcobinamide amidohydrolase (MNXR494_i), EC 3.5.1.90
   H2O + adenosylcobinamide ⇌ (2R)-2-hydroxypropylammonium + adenosylcobyrate  (intracellular)
   Genes: cbiB [Maeo_0706]